EMBL GEMs Actinomyces israelii DSM 43320, a genome-scale metabolic model of Actinomyces israelii DSM 43320: subsystems with one or two reactions
The model file names no subsystems; reactions are grouped by the subsystem or pathway that their identifiers have in BiGG, VMH, KEGG or MetaCyc, so a group may be only a fragment of its pathway.

- H+ [periplasm] + 3 Hydroxyphenylacetic acid [periplasm] → H+ [cytosol] + 3 Hydroxyphenylacetic acid [cytosol]. HPA permease, encoded by WP_043562208.1.
- H+ + NADH + O2 + 3 Hydroxyphenylacetic acid → H2O + NAD+ + 3-4-Dihydroxyphenylacetate in the cytosol. HPA monooxygenase (EC 1.14.14.9), encoded by WP_043562267.1 and WP_043562268.1.
Subsystem: Aromatic Acid Breakdown

- Succinyl-CoA + 3-Oxoadipate → 3-Oxoadipyl-CoA + Succinate in the cytosol. 3-oxoadipate CoA-transferase (EC 2.8.3.6), no gene assigned.
Subsystem: Aromatic Compounds Degradation, B Ketoadipate pathway

- CoA + 3-Oxoadipyl-CoA → Acetyl-CoA + Succinyl-CoA in the cytosol. 3-oxoadipyl-CoA thiolase (EC 2.3.1.174), encoded by WP_043563821.1.
Subsystem: Benzoate degradation

- N-Acetyl-D-glucosamine 6-phosphate ⇌ N-Acetyl-D-glucosamine 1-phosphate in the cytosol. Phosphoacetylglucosamine mutase (EC 5.4.2.3), encoded by WP_043558611.1.
Subsystem: Aminosugars metabolism

- (S)-2-Acetolactate + H+ → CO2 + R Acetoin in the cytosol. Acetolactate decarboxylase (EC 4.1.1.5), encoded by WP_043564149.1.
Subsystem: Carbohydrate Metabolism

- Crotonoyl-CoA + H+ + NADH → Butanoyl-CoA + NAD+ in the cytosol. Acyl-CoA dehydrogenase (butanoyl-CoA) (EC 1.3.99.2), encoded by WP_043559134.1.
- ATP + CoA + Tetradecanoate (n-C14:0) → AMP + Diphosphate + Tetradecanoyl-CoA (n-C14:0CoA) in the cytosol. Fatty acid  CoA ligase  tetradecanoate, encoded by WP_043562923.1 or WP_052374714.1 or WP_084682534.1.
Subsystem: Fatty Acid Degradation

- Acetyl phosphate + H2O → Acetate + H+ + Phosphate in the cytosol. Acylphosphatase (2) (EC 3.6.1.7), encoded by WP_084682416.1.
Subsystem: Pyruvate Met

- AMP + Inorganic triphosphate ⇌ ADP + Diphosphate in the cytosol. Adenylate kinase (Inorganic triphosphate) (EC 2.7.4.3), encoded by WP_043558641.1.
- ATP + Ammonium + UTP → ADP + CTP + 2 H+ + Phosphate in the cytosol. CTP synthase  NH3 (EC 6.3.4.2), encoded by WP_043559289.1.
Subsystem: Nucleotide Metabolism

- DAMP + DATP ⇌ 2 DADP in the cytosol. Adenylate kinase (d form), encoded by WP_043558641.1.
Subsystem: Nucleotides

- 5-amino-1-(5-phospho-D-ribosyl)imidazole + CO2 ⇌ 5-amino-1-(5-phospho-D-ribosyl)imidazole-4-carboxylate + H+ in the cytosol. Phosphoribosylaminoimidazole carboxylase (EC 4.1.1.21), encoded by WP_043562395.1 and WP_043562396.1.
Subsystem: IMP Biosynthesis

- NAD+ + Dihydrolipoamide → H+ + NADH + Lipoamide in the cytosol. Pyruvate dehydrogenase (dihydrolipoamide dehydrogenase) reversible (EC 1.8.1.4), encoded by WP_052374431.1.
- 2-Oxoglutarate + H+ + Lipoamide ⇌ CO2 + S Succinyldihydrolipoamide in the cytosol. Oxoglutarate dehydrogenase (lipoamide) (EC 1.2.4.2), no gene assigned.
Subsystem: TCA cycle

- D-Glyceraldehyde + H+ + NADPH → Glycerol + NADP+ in the cytosol. Alcohol dehydrogenase  glycerol  NADP (EC 1.1.1.72), encoded by WP_043558029.1 or WP_043560440.1.
- ATP + Dihydroxyacetone → ADP + Dihydroxyacetone phosphate + H+ in the cytosol. Dihydroxyacetone kinase (EC 2.7.1.29), encoded by WP_043564743.1 or WP_052374519.1.
Subsystem: Glycerolipid metabolism

- Formaldehyde + H2O + NAD+ → Formate + 2 H+ + NADH in the cytosol. Aldehyde dehydrogenase  formaldehyde  NAD (EC 1.2.1.46), encoded by WP_043561350.1.
- 2 H+ [cytosol] + Menaquinol 8 [cytosol] + 0.5 O2 [cytosol] → H2O [cytosol] + Menaquinone 8 [cytosol] + 2 H+ [extracellular space]. CYTBD2, encoded by WP_043558357.1 and WP_043558360.1 and WP_043558365.1 and WP_043558542.1.
Subsystem: Redox Metabolism

- Allantoin [extracellular space] + H+ [extracellular space] ⇌ Allantoin [cytosol] + H+ [cytosol]. Allantoin transport in via proton symport, encoded by WP_043560257.1.
- ATP + IDP → ADP + ITP in the cytosol. Nucleoside diphosphate kinase  ATPIDP (EC 2.7.4.6), encoded by WP_043561499.1.
Subsystem: Purine metabolism

- 2-Demethylmenaquinone 8 + S-Adenosyl-L-methionine + H+ → S-Adenosyl-L-homocysteine + Menaquinol 8 in the cytosol. S-adenosylmethione:2-demthylmenaquinone methyltransferase (menaquinone 8), encoded by WP_043563321.1.
Subsystem: Ubiquinone Biosynthesis

- Beta-Alanine + Pyruvate ⇌ L-Alanine + Malonate semialdehyde in the cytosol. B alanine pyruvate aminotransferase (EC 2.6.1.18), no gene assigned.
Subsystem: beta-Alanine metabolism

- Dihydroneopterin → Glycolaldehyde + 2 Amino 4 hydroxy 6 hydroxymethyl 7 8 dihydropteridine in the cytosol. Dihydroneopterin aldolase, no gene assigned.
Subsystem: Folate biosynthesis

- (S)-Dihydroorotate + Menaquinone 6 ⇌ Orotate + Menaquinol 6 in the cytosol. DHORD3 (EC 1.3.3.1), encoded by WP_043559240.1.
Subsystem: UTP/CTP de novo Synthesis

- H2O + 2-Methylprop-2-enoyl-CoA → (S)-3-Hydroxyisobutyryl-CoA in the cytosol. 3-hydroxyacyl-CoA dehydratase (3-hydroxyisobutyryl-CoA) (mitochondria) (EC 4.2.1.17), no gene assigned.
Subsystem: Valine, leucine and isoleucine degradation

- Methanesulfonate + O2 + Flavin mononucleotide reduced → Formaldehyde + FMN + H+ + H2O + Sulfite in the cytosol. FmnRD dependent monooxygenase  methanesulfonate, no gene assigned.
Subsystem: Phosphate and sulfur

- 2 Fe3+ [extracellular space] + Ubiquinol [cytosol] → 2 Fe2+ [extracellular space] + 2 H+ [extracellular space] + Ubiquinone [cytosol]. Quinon:iron(III) oxidoreductase, no gene assigned.
Subsystem: Energy Metabolism

- FMN + H+ + NADPH → NADP+ + Flavin mononucleotide reduced in the cytosol. FMN reductase  NADPH dependent, encoded by WP_043559961.1.
Subsystem: Membrane bioenergetics

- Glycine + H+ + Lipoylprotein → CO2 + S Aminomethyldihydrolipoylprotein in the cytosol. Glycine-cleavage complex (EC 1.4.4.2), encoded by WP_043564714.1.
- L-Serine → H+ + Pyruvate + Ammonia in the cytosol. SER AL (EC 4.3.1.19), encoded by WP_084682651.1.
Subsystem: Glycine, serine and threonine metabolism

- 5,6,7,8-Tetrahydrofolate + S Aminomethyldihydrolipoylprotein → 5,10-Methylenetetrahydrofolate + Ammonium + Dihydrolipolprotein in the cytosol. Glycine cleavage complex (EC 2.1.2.10), encoded by WP_043564675.1 or (WP_043564673.1 and WP_043564675.1).
Subsystem: One carbon pool by folate

- D-Glucarate [extracellular space] + H+ [extracellular space] ⇌ D-Glucarate [cytosol] + H+ [cytosol]. D-glucarate transport via proton symport, reversible, encoded by WP_043564738.1.
Subsystem: Putative Transporters

- 3 H2O + Beta-1,3/1,4-glucan (Barley, n=4, Glc beta1->3,4 Glc) → 4 D-Glucose in the cytosol. Glucan hydrolysis by beta-1,4- and beta-1,3 glucosidase, encoded by WP_084682642.1.
- 5 H2O + Beta-1,3/1,4-glucan (Barley, n=6, Glc beta1->3,4 Glc) → 6 D-Glucose in the cytosol. Glucan hydrolysis by beta-1,4- and beta-1,3 glucosidase, encoded by WP_084682642.1.
Subsystem: Glucan Metabolism

- 2 Glyoxylate + H+ → 2-Hydroxy-3-oxopropanoate + CO2 in the cytosol. Glyoxalate carboligase (EC 4.1.1.47), encoded by WP_043560271.1.
- ATP + (R)-Glycerate → 3-Phospho-D-glycerate + ADP + H+ in the cytosol. Glycerate kinase (EC 2.7.1.31), encoded by WP_043558114.1 or WP_043559392.1.
Subsystem: Glyoxylate Metabolism

- L-Homoserine + NAD+ ⇌ L-Aspartate 4-semialdehyde + H+ + NADH in the cytosol. HSDx (EC 1.1.1.3), encoded by WP_043561219.1.
Subsystem: Glycine, serine, alanine, and threonine metabolism

- H2O + Laminaribiose → 2 D-Glucose in the cytosol. Laminaribiase, encoded by WP_084682642.1.
Subsystem: Laminarine Metabolism

- 2-C-methyl-D-erythritol 2,4-cyclodiphosphate + H+ + Ferredoxin (reduced form 4:2) → 1-hydroxy-2-methyl-2-(E)-butenyl 4-diphosphate + H2O + Ferredoxin (oxidized form 4:2) in the cytosol. 2C-methyl-D-erythritol 2,4 cyclodiphosphate dehydratase, encoded by WP_043560834.1.
- D-4'-Phosphopantothenate + CTP + L-Cysteine → N-((R)-4-Phosphopantothenoyl)-L-cysteine + CDP + H+ + Phosphate in the cytosol. Phosphopantothenate-cysteine ligase (EC 6.3.2.5), encoded by WP_043559616.1.
Subsystem: Vitamins and Cofactor Biosynthesis

- D-Glucose 6-phosphate → 1D-myo-Inositol 1-phosphate in the cytosol. Myo Inositol 1 phosphate synthase (EC 5.5.1.4), encoded by WP_052374465.1.
Subsystem: Inositol phosphate metabolism

- CoA + NAD+ + Propanal ⇌ H+ + NADH + Propanoyl-CoA in the cytosol. Methylmalonate-semialdehyde dehydrogenase (propanol) (EC 1.2.1.87), encoded by WP_043563374.1.
Subsystem: 1 2 Propanediol Catabolism

- CoA + Malonate semialdehyde + NAD+ → Acetyl-CoA + CO2 + NADH in the cytosol. Methylmalonate-semialdehyde dehydrogenase (malonic semialdehyde) (EC 1.2.1.27), encoded by WP_043563374.1.
Subsystem: Inositol Metabolism

- CoA + NAD+ + (S)-Methylmalonate semialdehyde → CO2 + NADH + Propanoyl-CoA in the cytosol. (S)-Methylmalonate semialdehyde:NAD+ oxidoreductase (CoA-propanoylating) (EC 1.2.1.27), encoded by WP_043563374.1.
- ATP + Bicarbonate + Propanoyl-CoA → ADP + H+ + (S)-Methylmalonyl-CoA + Phosphate in the cytosol. Propionyl-CoA carboxylase (EC 6.4.1.3), encoded by WP_043559579.1.
Subsystem: Propanoate metabolism

- Maltoheptaose → Maltooligosyltrehalose in the cytosol. MOTS, encoded by WP_043561957.1.
- H2O + Maltooligosyltrehalose → Maltopentaose + Trehalose in the cytosol. MOTH, encoded by WP_043561959.1.
Subsystem: Sugar Metabolism

- ATP + Deamino-NAD+ + L-Glutamine + H2O → AMP + L-Glutamate + H+ + NAD+ + Diphosphate in the cytosol. Nicotinate-mononucleotide adenylyltransferase (EC 6.3.5.1), encoded by WP_043560965.1.
- Phosphate + N Ribosylnicotinamide C11H15N2O5 ⇌ H+ + Nicotinamide + Alpha-D-Ribose 1-phosphate in the cytosol. Purine nucleoside phosphorylase (EC 2.4.2.1), no gene assigned.
Subsystem: NAD Metabolism

- H+ + Nicotinate + 5-Phospho-alpha-D-ribose 1-diphosphate → Nicotinate D-ribonucleotide + Diphosphate in the cytosol. NAPRTase (EC 2.4.2.11), encoded by WP_043564612.1.
Subsystem: Nicotinate and nicotinamide metabolism

- H+ + Ammonia ⇌ Ammonium in the cytosol. Ammomnium proton dissociation, spontaneous (no gene).
Subsystem: Other

- ATP + H2O → ADP + H+ + Phosphate in the cytosol. Nucleoside-triphosphatase (ATP) (EC 3.6.4.9), encoded by WP_043561008.1 or WP_043561294.1 or WP_052374778.1.
- ATP + H2O → ADP + H+ + Phosphate in the cytosol. ATP maintenance requirement (EC 3.6.1.15, 3.6.1.3, 3.6.1.5), spontaneous (no gene).
Subsystem: Biomass and maintenance functions

- Nitrate + Reduced thioredoxin → H2O + Nitrite + Oxidized thioredoxin in the cytosol. NTRARz, encoded by WP_043562345.1.
Subsystem: Nitrite metabolism

- ATP + Diphosphate → ADP + Inorganic triphosphate in the cytosol. Polyphosphate kinase, encoded by WP_043558498.1 or WP_043562503.1.
- ATP + Phosphate → ADP + Diphosphate in the cytosol. Polyphosphate kinase, encoded by WP_043558498.1.
Subsystem: Respiration

- D-4'-Phosphopantothenate + ATP + L-Cysteine → N-((R)-4-Phosphopantothenoyl)-L-cysteine + AMP + H+ + Diphosphate in the cytosol. 4'-Phosphopantothenate:L-cysteine ligase (EC 6.3.2.5), encoded by WP_043559616.1.
Subsystem: CoA Biosynthesis

- ATP [cytosol] + H2O [cytosol] + Raffinose [extracellular space] → ADP [cytosol] + H+ [cytosol] + Phosphate [cytosol] + Raffinose [cytosol]. Raffinose transport via ABC system (import), encoded by WP_043559227.1 and WP_043559230.1 and WP_043559386.1.
Subsystem: ATP-driven transport

- H2O + Raffinose → D-Fructose + Melibiose in the cytosol. Raffinose hydrolyzing enzyme (EC 3.2.1.26), encoded by WP_043559497.1 or WP_052374567.1 or WP_084682508.1.
Subsystem: Raffinose Metabolism

- H2O + Raffinose → D-Fructose + Melibiose in the periplasm. Raffinose hydrolase (EC 3.2.1.26), encoded by WP_084682508.1.
Subsystem: Alternate Carbon source

- H+ [extracellular space] + Ribitol [extracellular space] → H+ [cytosol] + Ribitol [cytosol]. Ribitol transport in via proton symporter, encoded by WP_084682614.1.
- NAD+ + Ribitol ⇌ H+ + NADH + D-Ribulose in the cytosol. Ribitol dehydrogenase (EC 1.1.1.56), encoded by WP_043560431.1.
Subsystem: Pentose and glucuronate interconversions

- H+ [extracellular space] + D-Sorbitol [extracellular space] → H+ [cytosol] + D-Sorbitol [cytosol]. D sorbitol transport in via proton symport, no gene assigned.
Subsystem: Secondary transporters

- Isochorismate + Succinic semialdehyde → 2-Succinyl-6-hydroxy-2,4-cyclohexadiene-1-carboxylate + Pyruvate in the cytosol. SHCHCS, encoded by WP_084682581.1.
Subsystem: Cofactor Metabolism

- H+ + NADPH + Succinyl-CoA ⇌ CoA + NADP+ + Succinic semialdehyde in the cytosol. Succinyl-coA reductase (NADPH) (EC 1.2.1.76), encoded by WP_052374758.1.
Subsystem: Oxidoreduction of electron transfer metabolites

- Succinate [cytosol] + Fumarate [extracellular space] ⇌ Fumarate [cytosol] + Succinate [extracellular space]. Succinate:fumarate antiporter, encoded by WP_043562264.1.
Subsystem: FUM transport

- 8 H+ + Sulfite + 6 Periplasmic cytochromes c type - reduced → 3 H2O + Hydrogen sulfide + 6 Periplasmic cytochromes c type oxidized in the periplasm. Sulfite reductase (cytochrome) periplasmic, encoded by WP_043559947.1.
Subsystem: Sulfur metabolism

- DTDP-L-rhamnose + NADP+ ⇌ DTDP-4-dehydro-6-deoxy-L-mannose + H+ + NADPH in the cytosol. DTDP-4-dehydrorhamnose reductase (EC 1.1.1.133), encoded by WP_043561747.1.
Subsystem: Lipopolysaccharide biosynthesis

- Hydrogen peroxide + Reduced thioredoxin → 2 H2O + Oxidized thioredoxin in the cytosol. Hydrogen peroxide reductase (thioredoxin) (EC 1.11.1.16), encoded by WP_043563600.1 and WP_084682349.1.
Subsystem: Cofactor and Prosthetic Group Metabolism

- H2O + Thiamin → 4-Amino-5-hydroxymethyl-2-methylpyrimidine + 4-Methyl-5-(2-hydroxyethyl)-thiazole + H+ in the cytosol. Thiaminase (EC 3.5.99.2), no gene assigned.
Subsystem: Thiamine metabolism

- 2-Oxoglutarate + L-Tryptophan ⇌ L-Glutamate + Indolepyruvate in the cytosol. Tryptophan transaminase (EC 2.6.1.27), encoded by WP_043560182.1 or WP_043562278.1.
Subsystem: Tryptophan metabolism

- H2O + UDP-N-acetyl-D-glucosamine → N-Acetyl-D-mannosamine + H+ + UDP in the cytosol. UDP-N-acetyl-D-glucosamine 2-epimerase (Hydrolysis) (EC 5.1.3.7), encoded by WP_043558426.1 or WP_043561802.1.
Subsystem: Aminosugar metabolism

- 2 H2O + Xylotriose ⇌ 3 D-Xylose in the cytosol. Exo-xylosidase, encoded by WP_084682642.1.
- H2O + Xylobiose ⇌ 2 D-Xylose in the cytosol. Exo-xylosidase, encoded by WP_084682642.1.
Subsystem: Xylan Metabolism